# Metabolic pathways - Bacillus mojavensis (part 3 of 8)
KEGG pathway bmoj01100
Organism: Bacillus mojavensis (Prokaryotes > Bacteria > Bacilli > Bacillus)
Projected from a reference pathway through KEGG orthologs, so not all of it need apply to this organism.

Methylcitrate cycle (module M00982, complete in this genome):
Step 8: (S)-Malate <=> Oxaloacetate. Reaction R00342 (mdh), as in step 10 of module M00009.

Ornithine biosynthesis, glutamate => ornithine (module M00028, complete in this genome):
Step 1: L-Glutamate <=> N-Acetyl-L-glutamate. Acetyl-CoA + L-Glutamate <=> CoA + N-Acetyl-L-glutamate (R00259, EC 2.3.1.1). Catalysed by glutamate N-acetyltransferase / amino-acid N-acetyltransferase: argJ (HC660_11770); N-acetylglutamate synthase: yobR (HC660_19730).
Step 2: N-Acetyl-L-glutamate <=> N-Acetyl-L-glutamate 5-phosphate. ATP + N-Acetyl-L-glutamate <=> ADP + N-Acetyl-L-glutamate 5-phosphate (R02649, EC 2.7.2.8). Catalysed by acetylglutamate kinase: argB (HC660_11780).
Step 3: N-Acetyl-L-glutamate 5-phosphate <=> N-Acetyl-L-glutamate 5-semialdehyde. N-Acetyl-L-glutamate 5-semialdehyde + Orthophosphate + NADP+ <=> N-Acetyl-L-glutamate 5-phosphate + NADPH + H+ (R03443, EC 1.2.1.38). Catalysed by N-acetyl-gamma-glutamyl-phosphate reductase: argC (HC660_11760).
Step 4: N-Acetyl-L-glutamate 5-semialdehyde <=> N-Acetylornithine. N-Acetylornithine + 2-Oxoglutarate <=> N-Acetyl-L-glutamate 5-semialdehyde + L-Glutamate (R02283, EC 2.6.1.11). Catalysed by acetylornithine/N-succinyldiaminopimelate aminotransferase: argD (HC660_11790).
Step 5: N-Acetylornithine <=> L-Ornithine. N-Acetylornithine + H2O <=> Acetate + L-Ornithine (R00669, EC 3.5.1.16). Catalysed by acetylornithine deacetylase: yodQ (HC660_20370). Alternatively: N-Acetylornithine + L-Glutamate <=> L-Ornithine + N-Acetyl-L-glutamate (R02282, EC 2.3.1.35). Catalysed by glutamate N-acetyltransferase / amino-acid N-acetyltransferase: argJ.

Cysteine biosynthesis, methionine => cysteine (module M00609, complete in this genome):
Step 1: L-Methionine <=> S-Adenosyl-L-methionine. Reaction R00177 (metK), as in step 1 of module M00034.
Step 2: S-Adenosyl-L-methionine <=> S-Adenosyl-L-homocysteine (R10404, EC 2.1.1.-). Catalysed by putative AdoMet-dependent methyltransferase: yrrT (HC660_25310).
Step 3: S-Adenosyl-L-homocysteine <=> S-Ribosyl-L-homocysteine. S-Adenosyl-L-homocysteine + H2O <=> S-Ribosyl-L-homocysteine + Adenine (R00194, EC 3.2.2.9). Catalysed by adenosylhomocysteine nucleosidase: mtnN.
Step 4: S-Ribosyl-L-homocysteine <=> L-Homocysteine. S-Ribosyl-L-homocysteine <=> (S)-4,5-Dihydroxypentane-2,3-dione + L-Homocysteine (R01291, EC 4.4.1.21). Catalysed by S-ribosylhomocysteine lyase: luxS (HC660_29310).
Step 5: L-Homocysteine <=> L-Cystathionine. O-Acetyl-L-serine + L-Homocysteine <=> L-Cystathionine + Acetate (R10305, EC 2.5.1.134). Catalysed by cystathionine beta-synthase (O-acetyl-L-serine): mccA (HC660_25290).
Step 6: L-Cystathionine <=> L-Cysteine. L-Cystathionine + H2O <=> L-Cysteine + Ammonia + 2-Oxobutanoate (R01001, EC 4.4.1.1). Catalysed by cystathionine gamma-lyase / homocysteine desulfhydrase: mccB (HC660_25280).

Bacilysin biosynthesis, prephenate => bacilysin (module M00787, complete in this genome):
Step 1: Prephenate <=> 3-[(4R)-4-Hydroxycyclohexa-1,5-dien-1-yl]-2-oxopropanoate. Prephenate <=> 3-[(4R)-4-Hydroxycyclohexa-1,5-dien-1-yl]-2-oxopropanoate + CO2 (R10934, EC 4.1.1.100). Catalysed by prephenate decarboxylase: bacA (HC660_36820).
Step 2: 3-[(4R)-4-Hydroxycyclohexa-1,5-dien-1-yl]-2-oxopropanoate <=> 3-[(1E,4R)-4-Hydroxycyclohex-2-en-1-ylidene]-2-oxopropanoate (R11065, EC 5.3.3.19). Catalysed by 3-[(4R)-4-hydroxycyclohexa-1,5-dien-1-yl]-2-oxopropanoate isomerase: bacB (HC660_36810).
Step 3: 3-[(1E,4R)-4-Hydroxycyclohex-2-en-1-ylidene]-2-oxopropanoate <=> (3E)-3-[(1R,5R,6S)-5-Hydroxy-7-oxabicyclo[4.1.0]heptan-2-ylidene]-2-oxopropanoate. Reaction R11066. No gene is listed for this step.
Step 4: (3E)-3-[(1R,5R,6S)-5-Hydroxy-7-oxabicyclo[4.1.0]heptan-2-ylidene]-2-oxopropanoate <=> 3-[(1R,2S,5R,6S)-5-Hydroxy-7-oxabicyclo[4.1.0]heptan-2-yl]-2-oxopropanoate. (3E)-3-[(1R,5R,6S)-5-Hydroxy-7-oxabicyclo[4.1.0]heptan-2-ylidene]-2-oxopropanoate + NADH + H+ <=> 3-[(1R,2S,5R,6S)-5-Hydroxy-7-oxabicyclo[4.1.0]heptan-2-yl]-2-oxopropanoate + NAD+ (R11067). Catalysed by bacilysin biosynthesis oxidoreductase BacG: bacG (HC660_36760).
Step 5: 3-[(1R,2S,5R,6S)-5-Hydroxy-7-oxabicyclo[4.1.0]heptan-2-yl]-2-oxopropanoate <=> L-Dihydroanticapsin. 3-[(1R,2S,5R,6S)-5-Hydroxy-7-oxabicyclo[4.1.0]heptan-2-yl]-2-oxopropanoate + L-Phenylalanine <=> L-Dihydroanticapsin + Phenylpyruvate (R11068). Catalysed by bacilysin biosynthesis transaminase BacF: bacF (HC660_36770).
Step 6: L-Dihydroanticapsin <=> L-Anticapsin. L-Dihydroanticapsin + NAD+ <=> L-Anticapsin + NADH + H+ (R10917, EC 1.1.1.385). Catalysed by dihydroanticapsin dehydrogenase: bacC (HC660_36800).
Step 7: L-Anticapsin <=> Bacilysin. L-Anticapsin + L-Alanine + ATP <=> Bacilysin + Orthophosphate + ADP (R11064, EC 6.3.2.49). Catalysed by L-alanine-L-anticapsin ligase: bacD (HC660_36790).

Pyrimidine deoxyribonucleotide biosynthesis, UDP => dTTP (module M00938, complete in this genome):
Step 1: UDP <=> dUDP. Reaction R02018 (nrdEB, nrdE, nrdF, nrdFB), as in step 7 of module M00053.
Step 2: dUDP <=> dUTP. Reaction R02331 (ndk), as in step 8 of module M00053.
Step 3: dUTP <=> dUMP. dUTP + H2O <=> dUMP + Diphosphate (R02100, EC 3.6.1.23). Catalysed by dUTP diphosphatase: HC660_26830.
Step 4: dUMP <=> dTMP. dUMP + 5,10-Methylenetetrahydrofolate <=> Dihydrofolate + dTMP (R02101, EC 2.1.1.45). Catalysed by thymidylate synthase: HC660_20610, thyB (HC660_26800).
Step 5: dTMP <=> dTDP. ATP + dTMP <=> ADP + dTDP (R02094, EC 2.7.4.9). Catalysed by dTMP kinase: tmk (HC660_00390).
Step 6: dTDP <=> dTTP. ATP + dTDP <=> ADP + dTTP (R02093, EC 2.7.4.6). Catalysed by nucleoside-diphosphate kinase: ndk.

Adenine ribonucleotide degradation, AMP => Urate (module M00958, complete in this genome):
Step 1: AMP <=> IMP. Reaction R00181. No gene is listed for this step.
Step 2: IMP <=> Inosine. IMP + H2O <=> Inosine + Orthophosphate (R01126, EC 3.1.3.5). Catalysed by 5'-nucleotidase: yunD (HC660_31190); 2',3'-cyclic-nucleotide 2'-phosphodiesterase / 3'-nucleotidase / 5'-nucleotidase: yfkN (HC660_08270).
Step 3: From the substrate of step 1: AMP <=> Adenosine. AMP + H2O <=> Adenosine + Orthophosphate (R00183, EC 3.1.3.5). Catalysed by 5'-nucleotidase: yunD; 2',3'-cyclic-nucleotide 2'-phosphodiesterase / 3'-nucleotidase / 5'-nucleotidase: yfkN.
Step 4: Adenosine <=> Inosine. Adenosine + H2O <=> Inosine + Ammonia (R01560, EC 3.5.4.4). Catalysed by purine-nucleoside/S-methyl-5'-thioadenosine phosphorylase / adenosine deaminase: ylmD.
Step 5: Inosine <=> Hypoxanthine. Inosine + Orthophosphate <=> Hypoxanthine + alpha-D-Ribose 1-phosphate (R01863, EC 2.4.2.1). Catalysed by purine-nucleoside phosphorylase: pupG (HC660_22260); purine-nucleoside phosphorylase: deoD (HC660_20280); purine-nucleoside/S-methyl-5'-thioadenosine phosphorylase / adenosine deaminase: ylmD.
Step 6: Hypoxanthine <=> Xanthine. Hypoxanthine + NAD+ + H2O <=> Xanthine + NADH + H+ (R01768, EC 1.17.1.4). Catalysed by xanthine dehydrogenase molybdenum-binding subunit: pucD (HC660_31300); xanthine dehydrogenase FAD-binding subunit: pucC (HC660_31310); xanthine dehydrogenase iron-sulfur-binding subunit: pucE (HC660_31290).
Step 7: Xanthine <=> Urate. Xanthine + NAD+ + H2O <=> Urate + NADH + H+ (R02103, EC 1.17.1.4). Catalysed by xanthine dehydrogenase molybdenum-binding subunit: pucD; xanthine dehydrogenase FAD-binding subunit: pucC; xanthine dehydrogenase iron-sulfur-binding subunit: pucE.

Guanine ribonucleotide biosynthesis, IMP => GDP,GTP (module M00050, complete in this genome):
Step 1: IMP <=> Xanthosine 5'-phosphate. IMP + NAD+ + H2O <=> Xanthosine 5'-phosphate + NADH + H+ (R01130, EC 1.1.1.205). Catalysed by IMP dehydrogenase: guaB (HC660_00140).
Step 2: Xanthosine 5'-phosphate <=> GMP. ATP + Xanthosine 5'-phosphate + Ammonia <=> AMP + Diphosphate + GMP (R01230, EC 6.3.5.2). Catalysed by GMP synthase (glutamine-hydrolysing): guaA (HC660_06710). Alternatively: ATP + Xanthosine 5'-phosphate + L-Glutamine + H2O <=> AMP + Diphosphate + GMP + L-Glutamate (R01231, EC 6.3.5.2). Catalysed by GMP synthase (glutamine-hydrolysing): guaA.
Step 3: GMP <=> GDP. ATP + GMP <=> ADP + GDP (R00332, EC 2.7.4.8). Catalysed by guanylate kinase: gmk (HC660_16330).
Step 4: GDP <=> GTP. ATP + GDP <=> ADP + GTP (R00330, EC 2.7.4.6). Catalysed by nucleoside-diphosphate kinase: ndk.

Pyrimidine ribonucleotide biosynthesis, UMP => UDP/UTP,CDP/CTP (module M00052, complete in this genome):
Step 1: UMP <=> UDP. ATP + UMP <=> ADP + UDP (R00158, EC 2.7.4.22). Catalysed by uridylate kinase: pyrH (HC660_17160).
Step 2: UDP <=> UTP. ATP + UDP <=> ADP + UTP (R00156, EC 2.7.4.6). Catalysed by nucleoside-diphosphate kinase: ndk.
Step 3: UTP <=> CTP. ATP + UTP + Ammonia <=> ADP + Orthophosphate + CTP (R00571, EC 6.3.4.2). Catalysed by CTP synthase: pyrG (HC660_36230). Alternatively: ATP + UTP + L-Glutamine + H2O <=> ADP + Orthophosphate + CTP + L-Glutamate (R00573, EC 6.3.4.2). Catalysed by CTP synthase: pyrG.
Step 4: CTP <=> CDP. ATP + CDP <=> ADP + CTP (R00570, EC 2.7.4.6). Catalysed by nucleoside-diphosphate kinase: ndk.

NAD biosynthesis, aspartate => quinolinate => NAD (module M00115, complete in this genome):
Step 1: L-Aspartate <=> Iminoaspartate. L-Aspartate + Oxygen <=> Iminoaspartate + Hydrogen peroxide (R00481, EC 1.4.3.16). Catalysed by L-aspartate oxidase: nadB (HC660_25880).
Step 2: Iminoaspartate <=> Quinolinate. Quinolinate + 2 H2O + Orthophosphate <=> Iminoaspartate + Glycerone phosphate (R04292, EC 2.5.1.72). Catalysed by quinolinate synthase: nadA (HC660_25860).
Step 3: Quinolinate <=> Nicotinate D-ribonucleotide. Nicotinate D-ribonucleotide + Diphosphate + CO2 <=> Quinolinate + 5-Phospho-alpha-D-ribose 1-diphosphate (R03348, EC 2.4.2.19). Catalysed by nicotinate-nucleotide pyrophosphorylase (carboxylating): nadC (HC660_25870).
Step 4: Nicotinate D-ribonucleotide <=> Deamino-NAD+. ATP + Nicotinate D-ribonucleotide <=> Diphosphate + Deamino-NAD+ (R03005, EC 2.7.7.18). Catalysed by nicotinate-nucleotide adenylyltransferase: nadD (HC660_24450).
Step 5: Deamino-NAD+ <=> NAD+. ATP + Deamino-NAD+ + Ammonia <=> AMP + Diphosphate + NAD+ (R00189, EC 6.3.1.5). Catalysed by NAD+ synthase: nadE (HC660_03490).

Pantothenate biosynthesis, valine/L-aspartate => pantothenate (module M00119, complete in this genome):
Step 1: L-Valine <=> 3-Methyl-2-oxobutanoic acid. Reaction R01214 (ilvE, ilvK), as in step 5 of module M00019.
Step 2: 3-Methyl-2-oxobutanoic acid <=> 2-Dehydropantoate. 5,10-Methylenetetrahydrofolate + 3-Methyl-2-oxobutanoic acid + H2O <=> Tetrahydrofolate + 2-Dehydropantoate (R01226, EC 2.1.2.11). Catalysed by 3-methyl-2-oxobutanoate hydroxymethyltransferase: panB (HC660_21230).
Step 3: 2-Dehydropantoate <=> (R)-Pantoate. (R)-Pantoate + NADP+ <=> 2-Dehydropantoate + NADPH + H+ (R02472, EC 1.1.1.169). Catalysed by 2-dehydropantoate 2-reductase: HC660_15100, HC660_15760.
Step 4: New starting compound: L-Aspartate <=> beta-Alanine. L-Aspartate <=> beta-Alanine + CO2 (R00489, EC 4.1.1.11). Catalysed by aspartate 1-decarboxylase: panD (HC660_21210).
Step 5: (R)-Pantoate + beta-Alanine <=> Pantothenate. ATP + (R)-Pantoate + beta-Alanine <=> AMP + Diphosphate + Pantothenate (R02473, EC 6.3.2.1). Catalysed by pantoate--beta-alanine ligase: panC (HC660_21220).

Coenzyme A biosynthesis, pantothenate => CoA (module M00120, complete in this genome):
Step 1: Pantothenate <=> D-4'-Phosphopantothenate. ATP + Pantothenate <=> ADP + D-4'-Phosphopantothenate (R03018, EC 2.7.1.33). Catalysed by type I pantothenate kinase: coaA (HC660_22540); type III pantothenate kinase: coaX (HC660_00830).
Step 2: D-4'-Phosphopantothenate <=> (R)-4'-Phosphopantothenoyl-L-cysteine. CTP + D-4'-Phosphopantothenate + L-Cysteine <=> CMP + Diphosphate + (R)-4'-Phosphopantothenoyl-L-cysteine (R04231, EC 6.3.2.5). Catalysed by phosphopantothenoylcysteine decarboxylase / phosphopantothenate---cysteine ligase: coaBC (HC660_16350).
Step 3: (R)-4'-Phosphopantothenoyl-L-cysteine <=> Pantetheine 4'-phosphate. (R)-4'-Phosphopantothenoyl-L-cysteine <=> Pantetheine 4'-phosphate + CO2 (R03269, EC 4.1.1.36). Catalysed by phosphopantothenoylcysteine decarboxylase / phosphopantothenate---cysteine ligase: coaBC.
Step 4: Pantetheine 4'-phosphate <=> Dephospho-CoA. ATP + Pantetheine 4'-phosphate <=> Diphosphate + Dephospho-CoA (R03035, EC 2.7.7.3). Catalysed by pantetheine-phosphate adenylyltransferase: coaD (HC660_15670).
Step 5: Dephospho-CoA <=> CoA. ATP + Dephospho-CoA <=> ADP + CoA (R00130, EC 2.7.1.24). Catalysed by dephospho-CoA kinase: coaE (HC660_27840).

Biotin biosynthesis, pimeloyl-ACP/CoA => biotin (module M00123, complete in this genome):
Step 1: Pimeloyl-[acyl-carrier protein] <=> 8-Amino-7-oxononanoate. Pimeloyl-[acyl-carrier protein] + L-Alanine <=> 8-Amino-7-oxononanoate + Acyl-carrier protein + CO2 (R10124, EC 2.3.1.47). Catalysed by 8-amino-7-oxononanoate synthase: bioFC (HC660_28860).
Step 2: New starting compound: Pimeloyl-CoA <=> 8-Amino-7-oxononanoate. Pimeloyl-CoA + L-Alanine <=> 8-Amino-7-oxononanoate + CoA + CO2 (R03210, EC 2.3.1.47). Catalysed by 8-amino-7-oxononanoate synthase: bioFC.
Step 3: 8-Amino-7-oxononanoate <=> 7,8-Diaminononanoate. Reaction R03231. No gene is listed for this step.
* Alternative to step 3: 8-Amino-7-oxononanoate <=> 7,8-Diaminononanoate. L-Lysine + 8-Amino-7-oxononanoate <=> L-2-Aminoadipate 6-semialdehyde + 7,8-Diaminononanoate (R10699, EC 2.6.1.105). Catalysed by lysine---8-amino-7-oxononanoate aminotransferase: bioK (HC660_28870).
Step 4: 7,8-Diaminononanoate <=> Dethiobiotin. ATP + 7,8-Diaminononanoate + CO2 <=> ADP + Orthophosphate + Dethiobiotin (R03182, EC 6.3.3.3). Catalysed by dethiobiotin synthetase: bioD (HC660_28850).
Step 5: Dethiobiotin <=> Biotin. Dethiobiotin + Sulfur donor + 2 S-Adenosyl-L-methionine + 2 e- + 2 H+ <=> Biotin + 2 L-Methionine + 2 5'-Deoxyadenosine (R01078, EC 2.8.1.6). Catalysed by biotin synthase: bioB (HC660_28840).

Galacturonate degradation, bacteria, galacturonate => pyruvate + glyceraldehyde-3P (module M00631, complete in this genome):
Step 1: D-Galacturonate <=> D-Tagaturonate (R01983, EC 5.3.1.12). Catalysed by glucuronate isomerase: uxaC (HC660_12920).
Step 2: D-Tagaturonate <=> D-Altronate. D-Altronate + NAD+ <=> D-Tagaturonate + NADH + H+ (R02555, EC 1.1.1.58). Catalysed by tagaturonate reductase: uxaB (HC660_13000).
Step 3: D-Altronate <=> 2-Dehydro-3-deoxy-D-gluconate. D-Altronate <=> 2-Dehydro-3-deoxy-D-gluconate + H2O (R01540, EC 4.2.1.7). Catalysed by altronate hydrolase: uxaA (HC660_13010).
Step 4: 2-Dehydro-3-deoxy-D-gluconate <=> 2-Dehydro-3-deoxy-6-phospho-D-gluconate. ATP + 2-Dehydro-3-deoxy-D-gluconate <=> ADP + 2-Dehydro-3-deoxy-6-phospho-D-gluconate (R01541, EC 2.7.1.45). Catalysed by 2-dehydro-3-deoxygluconokinase: kdgK (HC660_20900).
Step 5: 2-Dehydro-3-deoxy-6-phospho-D-gluconate <=> Pyruvate + D-Glyceraldehyde 3-phosphate. 2-Dehydro-3-deoxy-6-phospho-D-gluconate <=> D-Glyceraldehyde 3-phosphate + Pyruvate (R05605, EC 4.1.2.14). Catalysed by 2-dehydro-3-deoxyphosphogluconate aldolase / (4S)-4-hydroxy-2-oxoglutarate aldolase: kdgA (HC660_20890).

Glycogen biosynthesis, glucose-1P => glycogen/starch (module M00854, complete in this genome):
Step 1: D-Glucose 1-phosphate <=> UDP-glucose. UTP + D-Glucose 1-phosphate <=> Diphosphate + UDP-glucose (R00289, EC 2.7.7.9). Catalysed by UTP--glucose-1-phosphate uridylyltransferase: yngB (HC660_18730), yvzE (HC660_34560).
Step 2: UDP-glucose <=> Amylose. UDP-glucose + Amylose <=> UDP + Amylose (R00292, EC 2.4.1.11). Catalysed by glycogen synthase: yqgM (HC660_23730).
Step 3: From the substrate of step 1: D-Glucose 1-phosphate <=> ADP-glucose. ATP + D-Glucose 1-phosphate <=> Diphosphate + ADP-glucose (R00948, EC 2.7.7.27). Catalysed by glucose-1-phosphate adenylyltransferase: glgD (HC660_29520), glgC (HC660_29530).
Step 4: ADP-glucose <=> Amylose. ADP-glucose + Amylose <=> ADP + Amylose (R02421, EC 2.4.1.21). Catalysed by starch synthase: glgA (HC660_29510).
Step 5: Amylose <=> Starch (R02110, EC 2.4.1.18). Catalysed by 1,4-alpha-glucan branching enzyme: glgB (HC660_29540).

Molybdenum cofactor biosynthesis, GTP => molybdenum cofactor (module M00880, complete in this genome):
Step 1: GTP <=> (8S)-3',8-Cyclo-7,8-dihydroguanosine 5'-triphosphate. GTP + S-Adenosyl-L-methionine + Reduced acceptor <=> (8S)-3',8-Cyclo-7,8-dihydroguanosine 5'-triphosphate + 5'-Deoxyadenosine + L-Methionine + Acceptor (R09394, EC 4.1.99.22). Catalysed by GTP 3',8-cyclase: moaA (HC660_35770).
Step 2: (8S)-3',8-Cyclo-7,8-dihydroguanosine 5'-triphosphate <=> Precursor Z. (8S)-3',8-Cyclo-7,8-dihydroguanosine 5'-triphosphate + H2O <=> Precursor Z + Diphosphate (R11372, EC 4.6.1.17). Catalysed by cyclic pyranopterin monophosphate synthase: moaC (HC660_06430).
Step 3: Precursor Z <=> Molybdopterin. Precursor Z + 2 Thiocarboxy-[sulfur-carrier protein] <=> Molybdopterin + 2 Sulfur-carrier protein (R09395, EC 2.8.1.12). Catalysed by molybdopterin synthase catalytic subunit: moaE (HC660_14960).
Step 4: Molybdopterin <=> Adenylated molybdopterin. ATP + Molybdopterin <=> Diphosphate + Adenylated molybdopterin (R09726, EC 2.7.7.75). Catalysed by molybdopterin adenylyltransferase: moaB (HC660_28120).
Step 5: Adenylated molybdopterin <=> Molybdoenzyme molybdenum cofactor. Adenylated molybdopterin + Molybdate <=> Molybdoenzyme molybdenum cofactor + AMP + H2O (R09735, EC 2.10.1.1). Catalysed by molybdopterin molybdotransferase: moeA (HC660_14940).

Adenine ribonucleotide biosynthesis, IMP => ADP,ATP (module M00049, complete in this genome):
Step 1: IMP <=> N6-(1,2-Dicarboxyethyl)-AMP. GTP + IMP + L-Aspartate <=> GDP + Orthophosphate + N6-(1,2-Dicarboxyethyl)-AMP (R01135, EC 6.3.4.4). Catalysed by adenylosuccinate synthase: purA (HC660_39590).
Step 2: N6-(1,2-Dicarboxyethyl)-AMP <=> AMP. N6-(1,2-Dicarboxyethyl)-AMP <=> Fumarate + AMP (R01083, EC 4.3.2.2). Catalysed by adenylosuccinate lyase: purB.
Step 3: AMP <=> ADP. ATP + AMP <=> 2 ADP (R00127, EC 2.7.4.3). Catalysed by adenylate kinase: adk (HC660_01630).
Step 4: ADP <=> ATP. ATP + NDP <=> ADP + Nucleoside triphosphate (R00331, EC 2.7.4.6). Catalysed by nucleoside-diphosphate kinase: ndk.

Polyamine biosynthesis, arginine => agmatine => putrescine => spermidine (module M00133, complete in this genome):
Step 1: L-Arginine <=> Agmatine. L-Arginine <=> Agmatine + CO2 (R00566, EC 4.1.1.19). Catalysed by arginine decarboxylase: speA (HC660_15280).
Step 2: Agmatine <=> Putrescine. Agmatine + H2O <=> Putrescine + Urea (R01157, EC 3.5.3.11). Catalysed by agmatinase: speB (HC660_36550).
Step 3: New starting compound: S-Adenosyl-L-methionine <=> S-Adenosylmethioninamine. Reaction R00178 (speD), as in step 2 of module M00034.
Step 4: S-Adenosylmethioninamine + Putrescine <=> Spermidine. Reaction R01920 (speE), as in step 3 of module M00034.

Formaldehyde assimilation, ribulose monophosphate pathway (module M00345, complete in this genome):
Step 1: D-Ribulose 5-phosphate + Formaldehyde <=> D-arabino-Hex-3-ulose 6-phosphate (R05338, EC 4.1.2.43). Catalysed by 3-hexulose-6-phosphate synthase: hxlA (HC660_03860).
Step 2: D-arabino-Hex-3-ulose 6-phosphate <=> D-Fructose 6-phosphate (R05339, EC 5.3.1.27). Catalysed by 6-phospho-3-hexuloisomerase: hxlB (HC660_03850).
Step 3: D-Fructose 6-phosphate <=> D-Fructose 1,6-bisphosphate. Reaction R00756 (pfkA), as in step 3 of module M00001.
Step 4: D-Fructose 1,6-bisphosphate <=> D-Glyceraldehyde 3-phosphate. Reaction R01068 (fbaA), as in step 4 of module M00001.

Histidine degradation, histidine => N-formiminoglutamate => glutamate (module M00045, complete in this genome):
Step 1: L-Histidine <=> Urocanate. L-Histidine <=> Urocanate + Ammonia (R01168, EC 4.3.1.3). Catalysed by histidine ammonia-lyase: hutH (HC660_38550).
Step 2: Urocanate <=> 4-Imidazolone-5-propanoate. 4-Imidazolone-5-propanoate <=> Urocanate + H2O (R02914, EC 4.2.1.49). Catalysed by urocanate hydratase: hutU (HC660_38560).
Step 3: 4-Imidazolone-5-propanoate <=> N-Formimino-L-glutamate. 4-Imidazolone-5-propanoate + H2O <=> N-Formimino-L-glutamate (R02288, EC 3.5.2.7). Catalysed by imidazolonepropionase: hutI (HC660_38570).
Step 4: N-Formimino-L-glutamate <=> N-Formyl-L-glutamate. Reaction R02286. No gene is listed for this step.
Step 5: N-Formyl-L-glutamate <=> L-Glutamate. Reaction R00525. No gene is listed for this step.
* Alternative to steps 4-5: N-Formimino-L-glutamate <=> L-Glutamate. N-Formimino-L-glutamate + H2O <=> L-Glutamate + Formamide (R02285, EC 3.5.3.8). Catalysed by formiminoglutamase: hutG (HC660_38580).

Assimilatory sulfate reduction, sulfate => H2S (module M00176, complete in this genome):
Step 1: Sulfate <=> Adenylyl sulfate. ATP + Sulfate <=> Diphosphate + Adenylyl sulfate (R00529, EC 2.7.7.4). Catalysed by sulfate adenylyltransferase: yitA (HC660_11470), sat (HC660_16240).
Step 2: Adenylyl sulfate <=> 3'-Phosphoadenylyl sulfate. ATP + Adenylyl sulfate <=> ADP + 3'-Phosphoadenylyl sulfate (R00509, EC 2.7.1.25). Catalysed by adenylylsulfate kinase: yisZ (HC660_11460), cysC (HC660_16250).
Step 3: 3'-Phosphoadenylyl sulfate <=> Sulfite. Thioredoxin + 3'-Phosphoadenylyl sulfate <=> Thioredoxin disulfide + Sulfite + Adenosine 3',5'-bisphosphate (R02021, EC 1.8.4.8). Catalysed by phosphoadenosine phosphosulfate reductase: yitB (HC660_11480), cysH (HC660_16220).
Step 4: Sulfite <=> Hydrogen sulfide. Hydrogen sulfide + 3 NADP+ + 3 H2O <=> Sulfite + 3 NADPH + 3 H+ (R00858, EC 1.8.1.2). Catalysed by sulfite reductase (NADPH) flavoprotein alpha-component: cysJ (HC660_32290); sulfite reductase (NADPH) hemoprotein beta-component: cysI (HC660_32280).

Betaine biosynthesis, choline => betaine (module M00555, complete in this genome):
Step 1: Choline <=> Betaine aldehyde. Choline + NAD+ <=> Betaine aldehyde + NADH + H+ (R08557, EC 1.1.1.1). Catalysed by choline dehydrogenase: gbsB (HC660_29850). Alternatively: Choline + NADP+ <=> Betaine aldehyde + NADPH + H+ (R08558, EC 1.1.1.1). Catalysed by choline dehydrogenase: gbsB.
Step 2: Betaine aldehyde <=> Betaine. Betaine aldehyde + NAD+ + H2O <=> Betaine + NADH + 2 H+ (R02565, EC 1.2.1.8). Catalysed by betaine-aldehyde dehydrogenase: gbsA (HC660_29860). Alternatively: Betaine aldehyde + NADP+ + H2O <=> Betaine + NADPH + 2 H+ (R02566, EC 1.2.1.8). Catalysed by betaine-aldehyde dehydrogenase: gbsA.

Glycine cleavage system (module M00621, complete in this genome):
Step 1: Glycine + Lipoylprotein <=> [Protein]-S8-aminomethyldihydrolipoyllysine + CO2 (R03425, EC 1.4.4.2). Catalysed by glycine cleavage system P protein (glycine dehydrogenase) subunit 1: gcvPA (HC660_23360); glycine cleavage system P protein (glycine dehydrogenase) subunit 2: gcvPB (HC660_23350).
Step 2: [Protein]-S8-aminomethyldihydrolipoyllysine + Tetrahydrofolate <=> Dihydrolipoylprotein + 5,10-Methylenetetrahydrofolate + Ammonia (R04125, EC 2.1.2.10). Catalysed by glycine cleavage system T protein (aminomethyltransferase): gcvT (HC660_23370).
Step 3: Dihydrolipoylprotein <=> Lipoylprotein. Dihydrolipoylprotein + NAD+ <=> Lipoylprotein + NADH + H+ (R03815, EC 1.8.1.4). Catalysed by dihydrolipoyl dehydrogenase: acoL, pdhD, lpdV.
Step 4: From the substrate of step 2: Glycine + Tetrahydrofolate <=> Ammonia + 5,10-Methylenetetrahydrofolate. Glycine + Tetrahydrofolate + NAD+ <=> 5,10-Methylenetetrahydrofolate + Ammonia + CO2 + NADH + H+ (R01221, EC 1.4.1.27). Catalysed by glycine cleavage system P protein (glycine dehydrogenase) subunit 1: gcvPA; glycine cleavage system P protein (glycine dehydrogenase) subunit 2: gcvPB; dihydrolipoyl dehydrogenase: acoL, pdhD, lpdV; glycine cleavage system T protein (aminomethyltransferase): gcvT; glycine cleavage system H protein: gcvH (HC660_31620).

Galactose degradation, Leloir pathway, galactose => alpha-D-glucose-1P (module M00632, complete in this genome):
Step 1: D-Galactose <=> alpha-D-Galactose (R10619, EC 5.1.3.3). Catalysed by aldose 1-epimerase: galM (HC660_18930).
Step 2: alpha-D-Galactose <=> alpha-D-Galactose 1-phosphate. ATP + alpha-D-Galactose <=> ADP + alpha-D-Galactose 1-phosphate (R01092, EC 2.7.1.6). Catalysed by galactokinase: galK (HC660_37250).
Step 3: alpha-D-Galactose 1-phosphate + UDP-glucose <=> UDP-alpha-D-galactose + D-Glucose 1-phosphate. UDP-glucose + alpha-D-Galactose 1-phosphate <=> D-Glucose 1-phosphate + UDP-alpha-D-galactose (R00955, EC 2.7.7.12). Catalysed by UDPglucose--hexose-1-phosphate uridylyltransferase: galT (HC660_37240).
Step 4: UDP-alpha-D-galactose <=> UDP-glucose. UDP-glucose <=> UDP-alpha-D-galactose (R00291, EC 5.1.3.2). Catalysed by UDP-glucose 4-epimerase: HC660_35550, galE (HC660_37980).

Leucine biosynthesis, 2-oxoisovalerate => 2-oxoisocaproate (module M00432, complete in this genome):
Step 1: 3-Methyl-2-oxobutanoic acid + Acetyl-CoA <=> alpha-Isopropylmalate. alpha-Isopropylmalate + CoA <=> Acetyl-CoA + 3-Methyl-2-oxobutanoic acid + H2O (R01213, EC 2.3.3.13). Catalysed by 2-isopropylmalate synthase: leuA (HC660_26300).
Step 2: alpha-Isopropylmalate => (2R,3S)-3-Isopropylmalate. alpha-Isopropylmalate <=> 2-Isopropylmaleate + H2O (R03968, EC 4.2.1.33). Catalysed by 3-isopropylmalate/(R)-2-methylmalate dehydratase large subunit: leuC (HC660_26280); 3-isopropylmalate/(R)-2-methylmalate dehydratase small subunit: leuD (HC660_26270). Then: (2R,3S)-3-Isopropylmalate <=> 2-Isopropylmaleate + H2O (R04001, EC 4.2.1.33). Catalysed by 3-isopropylmalate/(R)-2-methylmalate dehydratase large subunit: leuC; 3-isopropylmalate/(R)-2-methylmalate dehydratase small subunit: leuD.
Step 3: (2R,3S)-3-Isopropylmalate <=> 4-Methyl-2-oxopentanoate. (2R,3S)-3-Isopropylmalate + NAD+ <=> (2S)-2-Isopropyl-3-oxosuccinate + NADH + H+ (R04426, EC 1.1.1.85). Catalysed by 3-isopropylmalate dehydrogenase: leuB (HC660_26290). Then: 4-Methyl-2-oxopentanoate + CO2 <=> (2S)-2-Isopropyl-3-oxosuccinate (R01652). Non-enzymatic.

Fatty acid biosynthesis, initiation (module M00082, complete in this genome):
Step 1: Acetyl-CoA <=> Malonyl-CoA. ATP + Acetyl-CoA + HCO3- <=> ADP + Orthophosphate + Malonyl-CoA (R00742, EC 6.4.1.2). Catalysed by acetyl-CoA carboxylase, biotin carboxylase subunit: ldeHA (HC660_18800), accC (HC660_23140); acetyl-CoA carboxylase carboxyl transferase subunit alpha: accA (HC660_27980); acetyl-CoA carboxylase carboxyl transferase subunit beta: accD (HC660_27990); acetyl-CoA carboxylase biotin carboxyl carrier protein: lgeHB (HC660_18790), accB (HC660_23150).
Step 2: Malonyl-CoA <=> Malonyl-[acyl-carrier protein]. Malonyl-CoA + Acyl-carrier protein <=> CoA + Malonyl-[acyl-carrier protein] (R01626, EC 2.3.1.39). Catalysed by [acyl-carrier-protein] S-malonyltransferase: HC660_16540.
Step 3: From the substrate of step 1: Acetyl-CoA <=> Acetyl-[acyl-carrier protein]. Reaction R01624. No gene is listed for this step.
Step 4: Acetyl-[acyl-carrier protein] + Malonyl-[acyl-carrier protein] <=> Acetoacetyl-[acp]. Reaction R04355 (pksR), as in step 1 of module M00083.
* Alternative to steps 3-4: Acetyl-CoA + Malonyl-[acyl-carrier protein] <=> Acetoacetyl-[acp]. Acetyl-CoA + Malonyl-[acyl-carrier protein] <=> Acetoacetyl-[acp] + CoA + CO2 (R10707, EC 2.3.1.180). Catalysed by 3-oxoacyl-[acyl-carrier-protein] synthase III: fabHB (HC660_10740), fabHA (HC660_11900).

dTDP-L-Rha biosynthesis, Glc-1P => dTDP-L-Rha (module M00793, complete in this genome):
Step 1: D-Glucose 1-phosphate <=> dTDP-glucose. dTTP + D-Glucose 1-phosphate <=> Diphosphate + dTDP-glucose (R02328, EC 2.7.7.24). Catalysed by glucose-1-phosphate thymidylyltransferase: spsI (HC660_36930).
Step 2: dTDP-glucose <=> dTDP-4-oxo-6-deoxy-D-glucose. dTDP-glucose <=> dTDP-4-oxo-6-deoxy-D-glucose + H2O (R06513, EC 4.2.1.46). Catalysed by dTDP-glucose 4,6-dehydratase: spsJ (HC660_36920).
Step 3: dTDP-4-oxo-6-deoxy-D-glucose <=> dTDP-4-dehydro-beta-L-rhamnose (R06514, EC 5.1.3.13). Catalysed by dTDP-4-dehydrorhamnose 3,5-epimerase: spsL (HC660_36900).
Step 4: dTDP-4-dehydro-beta-L-rhamnose <=> dTDP-L-rhamnose. dTDP-L-rhamnose + NADP+ <=> dTDP-4-dehydro-beta-L-rhamnose + NADPH + H+ (R02777, EC 1.1.1.133). Catalysed by dTDP-4-dehydrorhamnose reductase: spsK (HC660_36910).

Proline metabolism (module M00972, complete in this genome):
Step 1: L-Ornithine <=> L-Glutamate 5-semialdehyde. L-Ornithine + 2-Oxoglutarate <=> L-Glutamate 5-semialdehyde + L-Glutamate (R00667, EC 2.6.1.13). Catalysed by ornithine--oxo-acid transaminase: rocD (HC660_39470).
Step 2: L-Glutamate 5-semialdehyde <=> (S)-1-Pyrroline-5-carboxylate. L-Glutamate 5-semialdehyde <=> (S)-1-Pyrroline-5-carboxylate + H2O (R03314). Non-enzymatic.
Step 3: (S)-1-Pyrroline-5-carboxylate <=> L-Proline. L-Proline + NAD+ <=> (S)-1-Pyrroline-5-carboxylate + NADH + H+ (R01248, EC 1.5.1.2). Catalysed by pyrroline-5-carboxylate reductase: proCC (HC660_13580), proH (HC660_19060), proI (HC660_22580). Alternatively: L-Proline + NADP+ <=> (S)-1-Pyrroline-5-carboxylate + NADPH + H+ (R01251, EC 1.5.1.2). Catalysed by pyrroline-5-carboxylate reductase: proCC, proH, proI.
Step 4: L-Proline <=> (S)-1-Pyrroline-5-carboxylate. L-Proline + Quinone <=> (S)-1-Pyrroline-5-carboxylate + Hydroquinone (R01253, EC 1.5.5.2). Catalysed by proline dehydrogenase: putB (HC660_03570), putM (HC660_31670).

Guanine ribonucleotide degradation, GMP => Urate (module M00959, complete in this genome):
Step 1: GMP <=> Guanosine. GMP + H2O <=> Guanosine + Orthophosphate (R01227, EC 3.1.3.5). Catalysed by 5'-nucleotidase: yunD; 2',3'-cyclic-nucleotide 2'-phosphodiesterase / 3'-nucleotidase / 5'-nucleotidase: yfkN.
Step 2: Guanosine <=> Guanine. Guanosine + Orthophosphate <=> Guanine + alpha-D-Ribose 1-phosphate (R02147, EC 2.4.2.1). Catalysed by purine-nucleoside phosphorylase: pupG; purine-nucleoside phosphorylase: deoD; purine-nucleoside/S-methyl-5'-thioadenosine phosphorylase / adenosine deaminase: ylmD.
Step 3: Guanine <=> Xanthine. Guanine + H2O <=> Xanthine + Ammonia (R01676, EC 3.5.4.3). Catalysed by guanine deaminase: guaN (HC660_13850).
Step 4: Xanthine <=> Urate. Reaction R02103 (pucD, pucC, pucE), as in step 7 of module M00958.

Thiamine salvage pathway, HMP/HET => TMP (module M00899, complete in this genome):
Step 1: 5-(2-Hydroxyethyl)-4-methylthiazole <=> 4-Methyl-5-(2-phosphooxyethyl)thiazole. ATP + 5-(2-Hydroxyethyl)-4-methylthiazole <=> ADP + 4-Methyl-5-(2-phosphooxyethyl)thiazole (R04448, EC 2.7.1.50). Catalysed by hydroxyethylthiazole kinase: thiM (HC660_37370).
Step 2: New starting compound: 4-Amino-5-hydroxymethyl-2-methylpyrimidine <=> 4-Amino-2-methyl-5-(phosphooxymethyl)pyrimidine. ATP + 4-Amino-5-hydroxymethyl-2-methylpyrimidine <=> ADP + 4-Amino-2-methyl-5-(phosphooxymethyl)pyrimidine (R03471, EC 2.7.1.49). Catalysed by hydroxymethylpyrimidine/phosphomethylpyrimidine kinase: thiD.
Step 3: 4-Amino-2-methyl-5-(phosphooxymethyl)pyrimidine <=> 4-Amino-5-hydroxymethyl-2-methylpyrimidine diphosphate. Reaction R04509 (thiD), as in step 7 of module M00895.
Step 4: 4-Amino-5-hydroxymethyl-2-methylpyrimidine diphosphate + 4-Methyl-5-(2-phosphooxyethyl)thiazole <=> Thiamin monophosphate. 4-Amino-5-hydroxymethyl-2-methylpyrimidine diphosphate + 4-Methyl-5-(2-phosphooxyethyl)thiazole <=> Diphosphate + Thiamin monophosphate (R03223, EC 2.5.1.3). Catalysed by thiamine-phosphate pyrophosphorylase: thiE.

Serine biosynthesis, glycerate-3P => serine (module M00020, complete in this genome):
Step 1: 3-Phospho-D-glycerate <=> 3-Phosphonooxypyruvate. 3-Phospho-D-glycerate + NAD+ <=> 3-Phosphonooxypyruvate + NADH + H+ (R01513, EC 1.1.1.95). Catalysed by D-3-phosphoglycerate dehydrogenase / 2-oxoglutarate reductase: yoaD (HC660_19190), serA (HC660_21870).
Step 2: 3-Phosphonooxypyruvate <=> O-Phospho-L-serine. O-Phospho-L-serine + 2-Oxoglutarate <=> 3-Phosphonooxypyruvate + L-Glutamate (R04173, EC 2.6.1.52). Catalysed by phosphoserine aminotransferase: serC (HC660_10590).
Step 3: O-Phospho-L-serine <=> L-Serine. O-Phospho-L-serine + H2O <=> L-Serine + Orthophosphate (R00582, EC 3.1.3.3). Catalysed by phosphoserine phosphatase: phoE (HC660_13860); phosphoserine phosphatase: ysaA (HC660_27720).
